# Cardiolipin Biosynthesis CL(i-14:0/i-15:0/i-13:0/i-20:0) (SMP0062759, PW063714)

Organism: Homo sapiens
Category: Disease

## Description
Cardiolipin (CL) is an important component of the inner mitochondrial membrane where it constitutes about 20% of the total lipid composition. It is essential for the optimal function of numerous enzymes that are involved in mitochondrial energy metabolism. (Wikipedia) Cardiolipin biosynthesis occurs mainly in the mitochondria, but there also exists an alternative synthesis route for CDP-diacylglycerol that takes place in the endoplasmic reticulum. This second route may supplement this pathway. All membrane-localized enzymes are coloured dark green in the image. First, dihydroxyacetone phosphate (or glycerone phosphate) from glycolysis is used by the cytosolic enzyme glycerol-3-phosphate dehydrogenase [NAD(+)] to synthesize sn-glycerol 3-phosphate. Second, the mitochondrial outer membrane enzyme glycerol-3-phosphate acyltransferase esterifies an acyl-group to the sn-1 position of sn-glycerol 3-phosphate to form 1-acyl-sn-glycerol 3-phosphate (lysophosphatidic acid or LPA). Third, the enzyme 1-acyl-sn-glycerol-3-phosphate acyltransferase converts LPA into phosphatidic acid (PA or 1,2-diacyl-sn-glycerol 3-phosphate) by esterifying an acyl-group to the sn-2 position of the glycerol backbone. PA is then transferred to the inner mitochondrial membrane to continue cardiolipin synthesis. Fourth, magnesium-dependent phosphatidate cytidylyltransferase catalyzes the conversion of PA into CDP-diacylglycerol. Fifth, CDP-diacylglycerol--glycerol-3-phosphate 3-phosphatidyltransferase synthesizes phosphatidylglycerophosphate (PGP). Sixth, phosphatidylglycerophosphatase and protein-tyrosine phosphatase dephosphorylates PGP to form phosphatidylglycerol (PG). Last, cardiolipin synthase catalyzes the synthesis of cardiolipin by transferring a phosphatidyl group from a second CDP-diacylglycerol to PG. It requires a divalent metal cation cofactor. Newly synthesized cardiolipins undergo remodeling, a process carried out by the enzyme tafazzin. A mutated tafazzin gene disrupts this post-synthetic remodeling and causes Barth syndrome (BTHS), an X-linked human disease (PMID: 16973164). BTHS patients seem to lack acyl specificity and consequently, many potential cardiolipin species can exist (PMID: 16226238).

## Proteins
Phosphatidate cytidylyltransferase 2 (CDS2, O95674); Cardiolipin synthase (CRLS1, Q9UJA2); CDP-diacylglycerol--glycerol-3-phosphate 3-phosphatidyltransferase, mitochondrial (PGS1, Q32NB8); Glycerol-3-phosphate acyltransferase 1, mitochondrial (GPAM, Q9HCL2); Glycerol-3-phosphate dehydrogenase [NAD(+)], cytoplasmic (GPD1, P21695); Phosphatidylglycerophosphatase and protein-tyrosine phosphatase 1 (PTPMT1, Q8WUK0); 1-acyl-sn-glycerol-3-phosphate acyltransferase epsilon (AGPAT5, Q9NUQ2)

## Metabolites
CDP-DG(i-13:0/i-20:0); CDP-DG(i-14:0/i-15:0); CL(i-14:0/i-15:0/i-13:0/i-20:0); Coenzyme A; Cytidine monophosphate; Cytidine triphosphate; Dihydroxyacetone phosphate; Glycerol 3-phosphate; Hydrogen Ion; Isopentadecanoyl-CoA; Isotetradecanoyl-CoA; LPA(i-14:0/0:0); NAD; NADH; PA(i-14:0/i-15:0); PG(i-14:0/i-15:0); PGP(i-14:0/i-15:0); Phosphate; Pyrophosphate; Water

## Steps
1. NADH + Dihydroxyacetone phosphate + Hydrogen Ion => NAD + Glycerol 3-phosphate; catalyst: Glycerol-3-phosphate dehydrogenase [NAD(+)], cytoplasmic (GPD1)
2. Isotetradecanoyl-CoA + Glycerol 3-phosphate => Coenzyme A + LPA(i-14:0/0:0); catalyst: Glycerol-3-phosphate acyltransferase 1, mitochondrial (GPAM)
3. LPA(i-14:0/0:0) + Isopentadecanoyl-CoA => Coenzyme A + PA(i-14:0/i-15:0); catalyst: 1-acyl-sn-glycerol-3-phosphate acyltransferase epsilon (AGPAT5)
4. Cytidine triphosphate + PA(i-14:0/i-15:0) => CDP-DG(i-14:0/i-15:0) + Pyrophosphate; catalyst: Phosphatidate cytidylyltransferase 2 (CDS2); EC 2.7.7.41
5. CDP-DG(i-14:0/i-15:0) + Glycerol 3-phosphate => PGP(i-14:0/i-15:0) + Cytidine monophosphate; catalyst: CDP-diacylglycerol--glycerol-3-phosphate 3-phosphatidyltransferase, mitochondrial (PGS1); EC 2.7.8.5
6. PGP(i-14:0/i-15:0) + Water => PG(i-14:0/i-15:0) + Phosphate; catalyst: Phosphatidylglycerophosphatase and protein-tyrosine phosphatase 1 (PTPMT1)
7. PG(i-14:0/i-15:0) + CDP-DG(i-13:0/i-20:0) => Cytidine monophosphate + CL(i-14:0/i-15:0/i-13:0/i-20:0); catalyst: Cardiolipin synthase (CRLS1)

## Linked pathways
Glycolysis via Dihydroxyacetone phosphate

## References
PMID 16678169, PMID 21173190, PMID 22409430, PMID 18238778, PMID 16460752, PMID 24549054, PMID 7772607, PMID 14702039, PMID 17974005